Carbon fixation in photosynthetic organisms in Rhizobium johnstonii 3841
Subsystem of Rhizobium leguminosarum bv. viciae 3841 (ModelSEED/ProjectNotebooks), a genome-scale metabolic model of Rhizobium johnstonii 3841. It holds 3 reactions and 8 genes.
The model file names no subsystems; reactions are grouped by the subsystem or pathway that their identifiers have in BiGG, VMH, KEGG or MetaCyc, so a group may be only a fragment of its pathway.

1. D-Fructose 6-phosphate:D-glyceraldehyde-3-phosphate glycolaldehyde (rxn00785), EC 2.2.1.1
   D-fructose-6-phosphate + Glyceraldehyde3-phosphate ⇌ D-Xylulose5-phosphate + D-Erythrose4-phosphate  (cytosol)
   Genes: peg_2809 or peg_2808 or peg_4135 or peg_6949

2. D-Fructose-6-phosphate D-erythrose-4-phosphate-lyase (rxn00548), EC 4.1.2.22
   D-fructose-6-phosphate + H+ + Phosphate ⇌ H2O + D-Erythrose4-phosphate + Acetylphosphate  (cytosol)
   Genes: peg_4028 or peg_79

3. Sedoheptulose 1,7-bisphosphate D-glyceraldehyde-3-phosphate-lyase (rxn01334), EC 4.1.2.-, 4.1.2.13
   Sedoheptulose 1,7-bisphosphate ⇌ Glycerone-phosphate + D-Erythrose4-phosphate  (cytosol)
   Genes: peg_4140 or peg_5901

Genes: peg_2809, peg_2808, peg_4135, peg_6949, peg_4028, peg_79, peg_4140, peg_5901